One subsystem of 1386087.3 (emmamglass/Bacterial_Pathogens_GENRE_Database), a genome-scale metabolic model of Neisseria meningitidis LNP21362: 7 reactions and 1 gene.
The model file names no subsystems; reactions are grouped by the subsystem or pathway that their identifiers have in BiGG, VMH, KEGG or MetaCyc, so a group may be only a fragment of its pathway.
Gene identifiers with a prefix, such as dex:HWD60_13890, appear to be sequence matches in KEGG and can belong to other species.

1. Enoyl-Coa Hydratase (C8:0), EC 4.2.1.17, 4.2.1.74
   (S)-Hydroxyoctanoyl-CoA ⇌ (2E)-Octenoyl-CoA + H2O  (cytosol)
   Genes: dex:HWD60_13890

2. Enoyl-Coa Hydratase (C6:0), EC 4.2.1.-, 4.2.1.17, 4.2.1.74
   (S)-Hydroxyhexanoyl-CoA ⇌ (2E)-Hexenoyl-CoA + H2O  (cytosol)
   Genes: dex:HWD60_13890

3. Enoyl-Coa Hydratase (C14:0), EC 4.2.1.17, 4.2.1.74
   (S)-3-Hydroxytetradecanoyl-CoA ⇌ (2E)-Tetradecenoyl-CoA + H2O  (cytosol)
   Genes: dex:HWD60_13890

4. Enoyl-Coa Hydratase (C12:0), EC 4.2.1.17, 4.2.1.74
   (S)-3-Hydroxydodecanoyl-CoA ⇌ (2E)-Dodecenoyl-CoA + H2O  (cytosol)
   Genes: dex:HWD60_13890

5. Enoyl-Coa Hydratase (C10:0), EC 4.2.1.17, 4.2.1.74
   (S)-Hydroxydecanoyl-CoA ⇌ (2E)-Decenoyl-CoA + H2O  (cytosol)
   Genes: dex:HWD60_13890

6. (3S)-3-Hydroxyacyl-CoA hydro-lyase, EC 4.2.1.-, 4.2.1.134, 4.2.1.17
   (S)-3-Hydroxyacyl-CoA ⇌ trans-2-Enoyl-CoA + H2O  (cytosol)
   Genes: dex:HWD60_13890

7. Enoyl-Coa Hydratase (C16:0), EC 4.2.1.17, 4.2.1.74
   (S)-3-Hydroxyhexadecanoyl-CoA ⇌ (2E)-Hexadecenoyl-CoA + H2O  (cytosol)
   Genes: dex:HWD60_13890

Subsystem: Fatty acid elongation